A KEGG organism pathway
Organism: Borreliella burgdorferi N40 (Prokaryotes > Bacteria > Spirochaetota > Borreliella)
Genes are placed on KEGG's reference pathway by orthology. The organism may not use every step.

[Reaction sequence 1 (genes listed for only part of it)]
(1) Acetyl-CoA <=> Acetoacetyl-CoA. 2 Acetyl-CoA <=> CoA + Acetoacetyl-CoA (R00238, EC 2.3.1.9). Catalysed by acetyl-CoA C-acetyltransferase: BbuN40_0109.
(2) Acetoacetyl-CoA + Acetyl-CoA => (S)-3-Hydroxy-3-methylglutaryl-CoA. (S)-3-Hydroxy-3-methylglutaryl-CoA + CoA <=> Acetyl-CoA + H2O + Acetoacetyl-CoA (R01978, EC 2.3.3.10). Catalysed by hydroxymethylglutaryl-CoA synthase: BbuN40_0683.
(3) (S)-3-Hydroxy-3-methylglutaryl-CoA => (R)-Mevalonate. Reaction R02082. No gene is listed for this step.
(4) (R)-Mevalonate => (R)-5-Phosphomevalonate. ATP + (R)-Mevalonate <=> ADP + (R)-5-Phosphomevalonate (R02245, EC 2.7.1.36). Catalysed by mevalonate kinase: mvk (BbuN40_0688).
(5) (R)-5-Phosphomevalonate => (R)-5-Diphosphomevalonate. ATP + (R)-5-Phosphomevalonate <=> ADP + (R)-5-Diphosphomevalonate (R03245, EC 2.7.4.2). Catalysed by phosphomevalonate kinase: BbuN40_0687.
(6) (R)-5-Diphosphomevalonate => Isopentenyl diphosphate. ATP + (R)-5-Diphosphomevalonate <=> ADP + Orthophosphate + Isopentenyl diphosphate + CO2 (R01121, EC 4.1.1.33). Catalysed by diphosphomevalonate decarboxylase: mvaD (BbuN40_0686).
(7) Isopentenyl diphosphate <=> Dimethylallyl diphosphate (R01123, EC 5.3.3.2). Catalysed by isopentenyl-diphosphate Delta-isomerase: fni (BbuN40_0684).

[Further reactions]
  (S)-3-Hydroxy-3-methylglutaryl-CoA <=> (R)-Mevalonate. (R)-Mevalonate + CoA + 2 NAD+ <=> (S)-3-Hydroxy-3-methylglutaryl-CoA + 2 NADH + 2 H+ (R02081, EC 1.1.1.88). Catalysed by hydroxymethylglutaryl-CoA reductase: BbuN40_0685.
  trans,trans-Farnesyl diphosphate => di-trans,poly-cis-Undecaprenyl diphosphate. trans,trans-Farnesyl diphosphate + 8 Isopentenyl diphosphate <=> di-trans,poly-cis-Undecaprenyl diphosphate + 8 Diphosphate (R06447, EC 2.5.1.31). Catalysed by undecaprenyl diphosphate synthase: uppS (BbuN40_0120).
  trans,trans-Farnesyl diphosphate => all-trans-Octaprenyl diphosphate. trans,trans-Farnesyl diphosphate + 5 Isopentenyl diphosphate <=> all-trans-Octaprenyl diphosphate + 5 Diphosphate (R09248, EC 2.5.1.90). Catalysed by octaprenyl-diphosphate synthase: BbuN40_0314.

Name of this pathway: Terpenoid backbone biosynthesis - Borreliella burgdorferi N40
KEGG pathway bbn00900
Class: Metabolism > Metabolism of terpenoids and polyketides
